Phenylalanine metabolism in Yarrowia lipolytica
Subsystem of v4.1.2 (Halion1/dFBA-Y.lipo), a genome-scale metabolic model of Yarrowia lipolytica. It holds 19 reactions and 12 genes.

1. aldehyde dehydrogenase (3-aminopropanal, NAD) (y000172), EC 1.2.1.3
   H2O + NAD + 3-aminopropanal -> beta-alanine + 2 H+ + NADH  (cytoplasm)
   Genes: YALI0C03025g or YALI0D07942g or YALI0E00264g or YALI0F04444g
   Evidence: PMID 12586697
   Note: Reaction included due to bidirectional BLAST with S. cerevisiae gene, added by getModelFromHomology

2. acetaldehyde dehydrogenase (y002116), EC 1.2.1.3
   acetaldehyde + H2O + NAD -> acetate + H+ + NADH  (cytoplasm)
   Genes: YALI0C03025g or YALI0D07942g or YALI0E00264g or YALI0F04444g
   Note: Reaction included due to bidirectional BLAST with S. cerevisiae gene, added by getModelFromHomology

3. 2-aminoadipate transaminase (y000018), EC 2.6.1.39, 2.6.1.57, 2.6.1.7
   2-oxoadipic acid + L-glutamate <-> 2-oxoglutarate + L-2-aminoadipate  (cytoplasm)
   Genes: YALI0E08360g or YALI0E20977g or YALI0E28787g
   Evidence: PMID 10714900, 19342587
   Note: Reaction included due to orthology and bidirectional BLAST with S. cerevisiae gene, added by getModelFromHomology

4. aspartate transaminase (y000216), EC 2.6.1.1
   2-oxoglutarate + L-aspartate <-> L-glutamate + oxaloacetate  (cytoplasm)
   Genes: YALI0B02178g or YALI0F29337g
   Evidence: PMID 1859361
   Note: Reaction included due to bidirectional BLAST with S. cerevisiae gene, added by getModelFromHomology

5. histidinol-phosphate transaminase (y000538), EC 2.6.1.9
   3-(imidazol-4-yl)-2-oxopropyl dihydrogen phosphate + L-glutamate -> 2-oxoglutarate + L-histidinol phosphate  (cytoplasm)
   Genes: YALI0E01254g
   Note: Reaction included due to orthology and bidirectional BLAST with S. cerevisiae gene, added by getModelFromHomology

6. L-erythro-4-hydroxyglutamate:2-oxoglutarate aminotransferase (y000681), EC 2.6.1.1
   2-oxoglutarate + erythro-4-hydroxy-L-glutamic acid -> L-glutamate + 4-hydroxy-2-oxoglutarate  (cytoplasm)
   Genes: YALI0B02178g or YALI0F29337g
   Note: Reaction included due to bidirectional BLAST with S. cerevisiae gene, added by getModelFromHomology

7. phenylalanine transaminase (y000851), EC 2.6.1.39, 2.6.1.57
   2-oxoglutarate + L-phenylalanine <-> keto-phenylpyruvate + L-glutamate  (cytoplasm)
   Genes: YALI0E20977g
   Evidence: PMID 9491082, 9491083
   Note: Reaction included due to orthology and bidirectional BLAST with S. cerevisiae gene, added by getModelFromHomology

8. phenylpyruvate decarboxylase (y000854), EC 4.1.1.43
   H+ + keto-phenylpyruvate -> carbon dioxide + phenylacetaldehyde  (cytoplasm)
   Genes: YALI0D06930g
   Evidence: PMID 12902239
   Note: Reaction included due to orthology with S. cerevisiae gene, added by getModelFromHomology

9. aldehyde dehydrogenase (phenylacetaldehyde, NAD) (y000185), EC 1.2.1.3
   H2O + NAD + phenylacetaldehyde -> 2 H+ + NADH + phenylacetic acid  (cytoplasm)
   Genes: YALI0C03025g or YALI0D07942g or YALI0E00264g or YALI0F04444g
   Evidence: PMID 8801420
   Note: Reaction included due to bidirectional BLAST with S. cerevisiae gene, added by getModelFromHomology

10. phenylalanine transaminase (y002117), EC 2.6.1.57, 2.6.1.7
   L-phenylalanine + pyruvate <-> keto-phenylpyruvate + L-alanine  (cytoplasm)
   Genes: YALI0C05258g
   Evidence: PMID 9491082, 9491083
   Note: Reaction included due to orthology with S. cerevisiae gene, added by getModelFromHomology

11. tryptophan transaminase (y002118), EC 2.6.1.57, 2.6.1.7
   keto-phenylpyruvate + L-tryptophan -> indole-3-pyruvate + L-phenylalanine  (cytoplasm)
   Genes: YALI0C05258g
   Evidence: PMID 9491082, 9491083
   Note: Reaction included due to orthology with S. cerevisiae gene, added by getModelFromHomology

12. tyrosine transaminase (y002119), EC 2.6.1.57, 2.6.1.7
   3-(4-hydroxyphenyl)pyruvate + L-alanine <-> L-tyrosine + pyruvate  (cytoplasm)
   Genes: YALI0C05258g
   Evidence: PMID 9491082, 9491083
   Note: Reaction included due to orthology with S. cerevisiae gene, added by getModelFromHomology

13. tyrosine transaminase (y001063), EC 2.6.1.39, 2.6.1.57
   3-(4-hydroxyphenyl)pyruvate + L-glutamate <-> 2-oxoglutarate + L-tyrosine  (cytoplasm)
   Genes: YALI0E20977g
   Evidence: PMID 9491082, 9491083
   Note: Reaction included due to orthology and bidirectional BLAST with S. cerevisiae gene, added by getModelFromHomology

14. tryptophan transaminase (y001056), EC 2.6.1.39, 2.6.1.57
   2-oxoglutarate + L-tryptophan -> indole-3-pyruvate + L-glutamate  (cytoplasm)
   Genes: YALI0E20977g
   Evidence: PMID 9491082, 9491083
   Note: Reaction included due to orthology and bidirectional BLAST with S. cerevisiae gene, added by getModelFromHomology

15. aspartate transaminase (y000217), EC 2.6.1.1
   L-glutamate + oxaloacetate -> 2-oxoglutarate + L-aspartate  (mitochondrion)
   Genes: YALI0B02178g or YALI0F29337g
   Evidence: PMID 1482685
   Note: Reaction included due to orthology with S. cerevisiae gene

16. L-erythro-4-hydroxyglutamate:2-oxoglutarate aminotransferase (y000682), EC 2.6.1.1
   2-oxoglutarate + erythro-4-hydroxy-L-glutamic acid -> L-glutamate + 4-hydroxy-2-oxoglutarate  (mitochondrion)
   Genes: YALI0B02178g or YALI0F29337g
   Note: Reaction included due to orthology with S. cerevisiae gene

17. aspartate transaminase (y000218), EC 2.6.1.1
   2-oxoglutarate + L-aspartate <-> L-glutamate + oxaloacetate  (peroxisome)
   Genes: YALI0B02178g or YALI0F29337g
   Evidence: PMID 9288922
   Note: Reaction included due to bidirectional BLAST with S. cerevisiae gene, added by getModelFromHomology

18. tyrosine transaminase (y001065), EC 2.6.1.1
   3-(4-hydroxyphenyl)pyruvate + L-glutamate -> 2-oxoglutarate + L-tyrosine  (peroxisome)
   Genes: YALI0B02178g or YALI0F29337g
   Note: Reaction included due to bidirectional BLAST with S. cerevisiae gene, added by getModelFromHomology

19. L-erythro-4-hydroxyglutamate:2-oxoglutarate aminotransferase (y000683), EC 2.6.1.1
   2-oxoglutarate + erythro-4-hydroxy-L-glutamic acid -> 4-hydroxy-2-oxoglutarate + L-glutamate  (peroxisome)
   Genes: YALI0B02178g or YALI0F29337g
   Note: Reaction included due to bidirectional BLAST with S. cerevisiae gene, added by getModelFromHomology

Genes: YALI0E08360g, YALI0E20977g, YALI0E28787g, YALI0C03025g, YALI0D07942g, YALI0E00264g, YALI0F04444g, YALI0B02178g, YALI0F29337g, YALI0E01254g, YALI0D06930g, YALI0C05258g